Pathway: Microbial metabolism in diverse environments - Proteus sp. CD3 (part 1 of 2)
KEGG pathway prot01120
Organism: Proteus sp. CD3 (Prokaryotes > Bacteria > Enterobacteria > Proteus)
Genes are placed on KEGG's reference pathway by orthology. The organism may not use every step.
Class: Pathway map

## Pentose phosphate pathway (Pentose phosphate cycle) (module M00004, complete in this genome)
Step 1: beta-D-Glucose 6-phosphate <=> D-Glucono-1,5-lactone 6-phosphate. beta-D-Glucose 6-phosphate + NADP+ <=> D-Glucono-1,5-lactone 6-phosphate + NADPH + H+ (R02736, EC 1.1.1.363, 1.1.1.49). Catalysed by glucose-6-phosphate 1-dehydrogenase: BTA34_08310. Alternatively: beta-D-Glucose 6-phosphate + NAD+ <=> D-Glucono-1,5-lactone 6-phosphate + NADH + H+ (R10907, EC 1.1.1.363). Catalysed by glucose-6-phosphate 1-dehydrogenase: BTA34_08310.
Step 2: D-Glucono-1,5-lactone 6-phosphate <=> 6-Phospho-D-gluconate. D-Glucono-1,5-lactone 6-phosphate + H2O <=> 6-Phospho-D-gluconate (R02035, EC 3.1.1.31). Catalysed by 6-phosphogluconolactonase: BTA34_04210.
Step 3: 6-Phospho-D-gluconate <=> D-Ribulose 5-phosphate. 6-Phospho-D-gluconate + NADP+ <=> D-Ribulose 5-phosphate + CO2 + NADPH + H+ (R01528, EC 1.1.1.44). Catalysed by 6-phosphogluconate dehydrogenase: BTA34_04500. Alternatively: 6-Phospho-D-gluconate + NAD+ <=> D-Ribulose 5-phosphate + CO2 + NADH + H+ (R10221, EC 1.1.1.343). Catalysed by 6-phosphogluconate dehydrogenase: BTA34_04500.
Step 4: D-Ribulose 5-phosphate <=> D-Xylulose 5-phosphate (R01529, EC 5.1.3.1). Catalysed by ribulose-phosphate 3-epimerase: BTA34_16475.
Step 5: From the product of step 3: D-Ribulose 5-phosphate <=> D-Ribose 5-phosphate. D-Ribose 5-phosphate <=> D-Ribulose 5-phosphate (R01056, EC 5.3.1.6). Catalysed by ribose 5-phosphate isomerase A: BTA34_11655; ribose 5-phosphate isomerase B: BTA34_14295.
Step 6: D-Ribose 5-phosphate + D-Xylulose 5-phosphate <=> Sedoheptulose 7-phosphate + D-Glyceraldehyde 3-phosphate. Sedoheptulose 7-phosphate + D-Glyceraldehyde 3-phosphate <=> D-Ribose 5-phosphate + D-Xylulose 5-phosphate (R01641, EC 2.2.1.1). Catalysed by transketolase: BTA34_02860.
Step 7: Sedoheptulose 7-phosphate + D-Glyceraldehyde 3-phosphate <=> D-Erythrose 4-phosphate + D-Fructose 6-phosphate (R08575, EC 2.2.1.2). Catalysed by transaldolase: BTA34_01705.
Step 8: D-Erythrose 4-phosphate + D-Xylulose 5-phosphate <=> D-Fructose 6-phosphate + D-Glyceraldehyde 3-phosphate. D-Fructose 6-phosphate + D-Glyceraldehyde 3-phosphate <=> D-Erythrose 4-phosphate + D-Xylulose 5-phosphate (R01067, EC 2.2.1.1). Catalysed by transketolase: BTA34_02860.
Step 9: D-Fructose 6-phosphate <=> alpha-D-Glucose 6-phosphate. alpha-D-Glucose 6-phosphate <=> D-Fructose 6-phosphate (R13199, EC 5.3.1.9). Catalysed by glucose-6-phosphate isomerase: BTA34_15045.
Step 10: alpha-D-Glucose 6-phosphate <=> beta-D-Glucose 6-phosphate (R02739, EC 5.1.3.15, 5.3.1.9). Catalysed by glucose-6-phosphate 1-epimerase: BTA34_09015; glucose-6-phosphate isomerase: BTA34_15045.

## Entner-Doudoroff pathway, glucose-6P => glyceraldehyde-3P + pyruvate (module M00008, complete in this genome)
Step 1: beta-D-Glucose 6-phosphate <=> D-Glucono-1,5-lactone 6-phosphate. Reaction R02736 (BTA34_08310), as in step 1 of module M00004.
Step 2: D-Glucono-1,5-lactone 6-phosphate <=> 6-Phospho-D-gluconate. Reaction R02035 (BTA34_04210), as in step 2 of module M00004.
Step 3: 6-Phospho-D-gluconate <=> 2-Dehydro-3-deoxy-6-phospho-D-gluconate. 6-Phospho-D-gluconate <=> 2-Dehydro-3-deoxy-6-phospho-D-gluconate + H2O (R02036, EC 4.2.1.12). Catalysed by phosphogluconate dehydratase: BTA34_15075.
Step 4: 2-Dehydro-3-deoxy-6-phospho-D-gluconate <=> D-Glyceraldehyde 3-phosphate + Pyruvate (R05605, EC 4.1.2.14). Catalysed by 2-dehydro-3-deoxyphosphogluconate aldolase / (4S)-4-hydroxy-2-oxoglutarate aldolase: BTA34_12180, BTA34_15080.

## Assimilatory sulfate reduction, sulfate => H2S (module M00176, complete in this genome)
Step 1: Sulfate <=> Adenylyl sulfate. ATP + Sulfate <=> Diphosphate + Adenylyl sulfate (R00529, EC 2.7.7.4). Catalysed by sulfate adenylyltransferase subunit 1: cysN (BTA34_13045); sulfate adenylyltransferase subunit 2: BTA34_13050.
Step 2: Adenylyl sulfate <=> 3'-Phosphoadenylyl sulfate. ATP + Adenylyl sulfate <=> ADP + 3'-Phosphoadenylyl sulfate (R00509, EC 2.7.1.25). Catalysed by adenylylsulfate kinase: BTA34_13040.
Step 3: 3'-Phosphoadenylyl sulfate <=> Sulfite. Thioredoxin + 3'-Phosphoadenylyl sulfate <=> Thioredoxin disulfide + Sulfite + Adenosine 3',5'-bisphosphate (R02021, EC 1.8.4.8). Catalysed by phosphoadenosine phosphosulfate reductase: BTA34_13060.
Step 4: Sulfite <=> Hydrogen sulfide. Hydrogen sulfide + 3 NADP+ + 3 H2O <=> Sulfite + 3 NADPH + 3 H+ (R00858, EC 1.8.1.2). Catalysed by sulfite reductase (NADPH) flavoprotein alpha-component: BTA34_13070; sulfite reductase (NADPH) hemoprotein beta-component: BTA34_13065.

## Dissimilatory nitrate reduction, nitrate => ammonia (module M00530, complete in this genome)
Step 1: Nitrate <=> Nitrite. Nitrite + Acceptor + H2O <=> Nitrate + Reduced acceptor (R00798, EC 1.7.99.-). Catalysed by nitrate reductase / nitrite oxidoreductase, alpha subunit: BTA34_00845; nitrate reductase / nitrite oxidoreductase, beta subunit: BTA34_00850; nitrate reductase gamma subunit: BTA34_00860. Alternatively: Nitrate + Hydroquinone <=> Nitrite + Quinone + H2O (R09497, EC 1.7.5.1). Catalysed by nitrate reductase / nitrite oxidoreductase, alpha subunit: BTA34_00845; nitrate reductase / nitrite oxidoreductase, beta subunit: BTA34_00850; nitrate reductase gamma subunit: BTA34_00860.
Step 2: Nitrite <=> Ammonia. Ammonia + 3 NAD+ + 2 H2O <=> Nitrite + 3 NADH + 3 H+ (R00787, EC 1.7.1.15). Catalysed by nitrite reductase (NADH) large subunit: BTA34_08880; nitrite reductase (NADH) small subunit: nirD (BTA34_08875).

## Phosphate acetyltransferase-acetate kinase pathway, acetyl-CoA => acetate (module M00579, complete in this genome)
Step 1: Acetyl-CoA <=> Acetyl phosphate. Acetyl-CoA + Orthophosphate <=> CoA + Acetyl phosphate (R00230, EC 2.3.1.8). Catalysed by phosphate acetyltransferase: BTA34_10520; putative phosphotransacetylase: BTA34_14830.
Step 2: Acetyl phosphate <=> Acetate. ATP + Acetate <=> ADP + Acetyl phosphate (R00315, EC 2.7.2.1). Catalysed by acetate kinase: BTA34_10515.

## CAM (Crassulacean acid metabolism), dark (module M00168, complete in this genome)
Step 1: Phosphoenolpyruvate + CO2 <=> Oxaloacetate. Orthophosphate + Oxaloacetate <=> H2O + Phosphoenolpyruvate + CO2 (R00345, EC 4.1.1.31). Catalysed by phosphoenolpyruvate carboxylase: BTA34_17310.
Step 2: Oxaloacetate <=> (S)-Malate. (S)-Malate + NAD+ <=> Oxaloacetate + NADH + H+ (R00342, EC 1.1.1.37). Catalysed by malate dehydrogenase: BTA34_00105.

## Reductive pentose phosphate cycle (Calvin cycle) (module M00165, partly present)
Step 1: CO2 + D-Ribulose 1,5-bisphosphate <=> 3-Phospho-D-glycerate. Reaction R00024. No gene is listed for this step.
Step 2: 3-Phospho-D-glycerate <=> 3-Phospho-D-glyceroyl phosphate. ATP + 3-Phospho-D-glycerate <=> ADP + 3-Phospho-D-glyceroyl phosphate (R01512, EC 2.7.2.3). Catalysed by phosphoglycerate kinase: BTA34_02870.
Step 3: 3-Phospho-D-glyceroyl phosphate <=> D-Glyceraldehyde 3-phosphate. D-Glyceraldehyde 3-phosphate + Orthophosphate + NAD+ <=> 3-Phospho-D-glyceroyl phosphate + NADH + H+ (R01061, EC 1.2.1.12). Catalysed by glyceraldehyde 3-phosphate dehydrogenase (phosphorylating): BTA34_09010.
Step 4: D-Glyceraldehyde 3-phosphate <=> Glycerone phosphate (R01015, EC 5.3.1.1). Catalysed by triosephosphate isomerase (TIM): BTA34_17215.
Step 5: D-Glyceraldehyde 3-phosphate + Glycerone phosphate <=> D-Fructose 1,6-bisphosphate. D-Fructose 1,6-bisphosphate <=> Glycerone phosphate + D-Glyceraldehyde 3-phosphate (R01068, EC 4.1.2.13). Catalysed by fructose-bisphosphate aldolase, class II: BTA34_02875; fructose-bisphosphate aldolase, class I: BTA34_09510.
Step 6: D-Fructose 1,6-bisphosphate <=> D-Fructose 6-phosphate. D-Fructose 1,6-bisphosphate + H2O <=> D-Fructose 6-phosphate + Orthophosphate (R00762, EC 3.1.3.11). Catalysed by fructose-1,6-bisphosphatase II: BTA34_09150; fructose-1,6-bisphosphatase I: BTA34_00090.
Step 7: D-Fructose 6-phosphate + D-Glyceraldehyde 3-phosphate <=> D-Erythrose 4-phosphate + D-Xylulose 5-phosphate. Reaction R01067 (BTA34_02860), as in step 8 of module M00004.
Step 8: D-Erythrose 4-phosphate + Glycerone phosphate <=> Sedoheptulose 1,7-bisphosphate. Sedoheptulose 1,7-bisphosphate <=> Glycerone phosphate + D-Erythrose 4-phosphate (R01829, EC 4.1.2.13). Catalysed by fructose-bisphosphate aldolase, class II: BTA34_02875; fructose-bisphosphate aldolase, class I: BTA34_09510.
Step 9: From the product of step 7: D-Erythrose 4-phosphate + D-Fructose 6-phosphate <=> Sedoheptulose 7-phosphate + D-Glyceraldehyde 3-phosphate. Reaction R08575 (BTA34_01705), as in step 7 of module M00004.
Step 10: From the product of step 8: Sedoheptulose 1,7-bisphosphate <=> Sedoheptulose 7-phosphate. Reaction R01845. No gene is listed for this step.
Step 11: Sedoheptulose 7-phosphate + D-Glyceraldehyde 3-phosphate <=> D-Ribose 5-phosphate + D-Xylulose 5-phosphate. Reaction R01641 (BTA34_02860), as in step 6 of module M00004.
Step 12: D-Ribose 5-phosphate <=> D-Ribulose 5-phosphate. Reaction R01056 (BTA34_11655, BTA34_14295), as in step 5 of module M00004.
Step 13: From the product of step 11: D-Xylulose 5-phosphate <=> D-Ribulose 5-phosphate. Reaction R01529 (BTA34_16475), as in step 4 of module M00004.
Step 14: D-Ribulose 5-phosphate <=> D-Ribulose 1,5-bisphosphate. ATP + D-Ribulose 5-phosphate <=> ADP + D-Ribulose 1,5-bisphosphate (R01523, EC 2.7.1.19). Catalysed by phosphoribulokinase: BTA34_15385.

## Reductive citrate cycle (Arnon-Buchanan cycle) (module M00173, partly present)
Step 1: Acetyl-CoA <=> Pyruvate. Reaction R01196 or R10866. No gene is listed for this step.
Step 2: Pyruvate <=> Phosphoenolpyruvate. ATP + Pyruvate + H2O <=> AMP + Phosphoenolpyruvate + Orthophosphate (R00199, EC 2.7.9.2). Catalysed by pyruvate, water dikinase: BTA34_06560.
Step 3: Phosphoenolpyruvate <=> Oxaloacetate. Reaction R00345 (BTA34_17310), as in step 1 of module M00168.
Step 4: Oxaloacetate <=> (S)-Malate. Reaction R00342 (BTA34_00105), as in step 2 of module M00168.
Step 5: (S)-Malate <=> Fumarate. (S)-Malate <=> Fumarate + H2O (R01082, EC 4.2.1.2). Catalysed by fumarate hydratase, class II: BTA34_07160.
Step 6: Fumarate <=> Succinate. Quinone + Succinate <=> Hydroquinone + Fumarate (R02164, EC 1.3.5.1). Catalysed by succinate dehydrogenase flavoprotein subunit: BTA34_04010; succinate dehydrogenase iron-sulfur subunit: BTA34_04015; succinate dehydrogenase cytochrome b subunit: BTA34_04000; succinate dehydrogenase membrane anchor subunit: BTA34_04005; succinate dehydrogenase flavoprotein subunit: BTA34_00950; succinate dehydrogenase iron-sulfur subunit: BTA34_00945; succinate dehydrogenase subunit C: BTA34_00940; succinate dehydrogenase subunit D: BTA34_00935.
Step 7: Succinate <=> Succinyl-CoA. ATP + Succinate + CoA <=> ADP + Orthophosphate + Succinyl-CoA (R00405, EC 6.2.1.5). Catalysed by succinyl-CoA synthetase alpha subunit: BTA34_04035; succinyl-CoA synthetase beta subunit: BTA34_04030.
Step 8: Succinyl-CoA <=> 2-Oxoglutarate. Reaction R01197. No gene is listed for this step.
Step 9: 2-Oxoglutarate <=> Isocitrate. Isocitrate + NADP+ <=> 2-Oxoglutarate + CO2 + NADPH + H+ (R00267, EC 1.1.1.42). Catalysed by isocitrate dehydrogenase: BTA34_05605.
Step 10: Isocitrate <=> cis-Aconitate. Isocitrate <=> cis-Aconitate + H2O (R01900, EC 4.2.1.3). Catalysed by aconitate hydratase: BTA34_07035; aconitate hydratase 2 / 2-methylisocitrate dehydratase: BTA34_11685.
Step 11: cis-Aconitate <=> Citrate. Citrate <=> cis-Aconitate + H2O (R01325, EC 4.2.1.3). Catalysed by aconitate hydratase: BTA34_07035; aconitate hydratase 2 / 2-methylisocitrate dehydratase: BTA34_11685.
Step 12: Citrate <=> (3S)-Citryl-CoA. Reaction R01322. No gene is listed for this step.
Step 13: (3S)-Citryl-CoA <=> Oxaloacetate + Acetyl-CoA. Reaction R00354. No gene is listed for this step.

## Methylcitrate cycle (module M00982, partly present)
Step 1: Oxaloacetate + Propanoyl-CoA <=> 2-Methylcitrate. Reaction R00931. No gene is listed for this step.
Step 2: 2-Methylcitrate <=> 2-Methyl-trans-aconitate. Reaction R11263. No gene is listed for this step.
Step 3: 2-Methyl-trans-aconitate <=> (Z)-But-2-ene-1,2,3-tricarboxylate. Reaction R11264. No gene is listed for this step.
Step 4: (Z)-But-2-ene-1,2,3-tricarboxylate <=> (2S,3R)-3-Hydroxybutane-1,2,3-tricarboxylate. (2S,3R)-3-Hydroxybutane-1,2,3-tricarboxylate <=> (Z)-But-2-ene-1,2,3-tricarboxylate + H2O (R04425, EC 4.2.1.99). Catalysed by aconitate hydratase 2 / 2-methylisocitrate dehydratase: BTA34_11685; aconitate hydratase A / 2-methylisocitrate dehydratase: BTA34_07035.
Step 5: (2S,3R)-3-Hydroxybutane-1,2,3-tricarboxylate <=> Succinate. (2S,3R)-3-Hydroxybutane-1,2,3-tricarboxylate <=> Pyruvate + Succinate (R00409, EC 4.1.3.30). Catalysed by isocitrate/methylisocitrate lyase: BTA34_15090.
Step 6: Succinate <=> Fumarate. Reaction R02164 (BTA34_04010, BTA34_04015, BTA34_04000, BTA34_04005, BTA34_00950, BTA34_00945, BTA34_00940, BTA34_00935), as in step 6 of module M00173.
Step 7: Fumarate <=> (S)-Malate. Reaction R01082 (BTA34_07160), as in step 5 of module M00173.
Step 8: (S)-Malate <=> Oxaloacetate. Reaction R00342 (BTA34_00105), as in step 2 of module M00168. Alternatively: (S)-Malate + Quinone <=> Oxaloacetate + Hydroquinone (R00361, EC 1.1.5.4). Catalysed by malate dehydrogenase (quinone): BTA34_04860.

## Further reactions
- Acetyl-CoA <=> Malonyl-CoA. ATP + Acetyl-CoA + HCO3- <=> ADP + Orthophosphate + Malonyl-CoA (R00742, EC 6.4.1.2). Catalysed by acetyl-CoA carboxylase, biotin carboxylase subunit: BTA34_01175; acetyl-CoA carboxylase carboxyl transferase subunit alpha: BTA34_07610, BTA34_13190; acetyl-CoA carboxylase carboxyl transferase subunit beta: BTA34_10595; acetyl-CoA carboxylase biotin carboxyl carrier protein: BTA34_01180; acetyl-CoA/propionyl-CoA/long-chain acyl-CoA carboxylase, biotin carboxylase, biotin carboxyl carrier protein: BTA34_00805.
- 3-Hydroxypropionyl-CoA <=> Propenoyl-CoA. 3-Hydroxypropionyl-CoA <=> Propenoyl-CoA + H2O (R03045, EC 4.2.1.17). Catalysed by 3-hydroxyacyl-CoA dehydrogenase / enoyl-CoA hydratase / 3-hydroxybutyryl-CoA epimerase: BTA34_10690; 3-hydroxyacyl-CoA dehydrogenase / enoyl-CoA hydratase / 3-hydroxybutyryl-CoA epimerase / enoyl-CoA isomerase: BTA34_00735.
- Propenoyl-CoA <=> Propanoyl-CoA. Propanoyl-CoA + NADP+ <=> Propenoyl-CoA + NADPH + H+ (R00919, EC 1.3.1.-). Catalysed by acrylyl-CoA reductase (NADPH): BTA34_01190.
- Propanoyl-CoA <=> (S)-Methylmalonyl-CoA. ATP + Propanoyl-CoA + HCO3- <=> ADP + Orthophosphate + (S)-Methylmalonyl-CoA (R01859, EC 6.4.1.3). Catalysed by acetyl-CoA/propionyl-CoA/long-chain acyl-CoA carboxylase, biotin carboxylase, biotin carboxyl carrier protein: BTA34_00805.
- Crotonoyl-CoA <=> (S)-3-Hydroxybutanoyl-CoA. (S)-3-Hydroxybutanoyl-CoA <=> Crotonoyl-CoA + H2O (R03026, EC 4.2.1.17). Catalysed by 3-hydroxyacyl-CoA dehydrogenase / enoyl-CoA hydratase / 3-hydroxybutyryl-CoA epimerase: BTA34_10690; 3-hydroxyacyl-CoA dehydrogenase / enoyl-CoA hydratase / 3-hydroxybutyryl-CoA epimerase / enoyl-CoA isomerase: BTA34_00735.
- (S)-3-Hydroxybutanoyl-CoA <=> Acetoacetyl-CoA. (S)-3-Hydroxybutanoyl-CoA + NAD+ <=> Acetoacetyl-CoA + NADH + H+ (R01975, EC 1.1.1.35). Catalysed by 3-hydroxyacyl-CoA dehydrogenase / enoyl-CoA hydratase / 3-hydroxybutyryl-CoA epimerase: BTA34_10690; 3-hydroxyacyl-CoA dehydrogenase / enoyl-CoA hydratase / 3-hydroxybutyryl-CoA epimerase / enoyl-CoA isomerase: BTA34_00735.
- Acetoacetyl-CoA <=> Acetyl-CoA. 2 Acetyl-CoA <=> CoA + Acetoacetyl-CoA (R00238, EC 2.3.1.16). Catalysed by acetyl-CoA acyltransferase: fadA (BTA34_00730), BTA34_10695.
- 2-Hydroxymuconate <=> gamma-Oxalocrotonate (R03966, EC 5.3.2.6). Catalysed by 4-oxalocrotonate tautomerase: BTA34_15500.
- Acetaldehyde <=> Acetyl-CoA. Acetaldehyde + CoA + NAD+ <=> Acetyl-CoA + NADH + H+ (R00228, EC 1.2.1.10). Catalysed by acetaldehyde dehydrogenase (acetylating): BTA34_14860; acetaldehyde dehydrogenase / alcohol dehydrogenase: BTA34_08915.
- 2-Hydroxy-5-methyl-cis,cis-muconate <=> 2-Oxo-5-methyl-cis-muconate (R05389, EC 5.3.2.6). Catalysed by 4-oxalocrotonate tautomerase: BTA34_15500.
- Oxaloacetate + Acetyl-CoA <=> Citrate. Citrate + CoA <=> Acetyl-CoA + H2O + Oxaloacetate (R00351, EC 2.3.3.1). Catalysed by citrate synthase: BTA34_03995.
- Isocitrate <=> Oxalosuccinate. Isocitrate + NADP+ <=> Oxalosuccinate + NADPH + H+ (R01899, EC 1.1.1.42). Catalysed by isocitrate dehydrogenase: BTA34_05605.
- Oxalosuccinate <=> 2-Oxoglutarate. Oxalosuccinate <=> 2-Oxoglutarate + CO2 (R00268, EC 1.1.1.42). Catalysed by isocitrate dehydrogenase: BTA34_05605.
- 2-Oxoglutarate <=> L-Glutamate. L-Glutamate + NADP+ + H2O <=> 2-Oxoglutarate + Ammonia + NADPH + H+ (R00248, EC 1.4.1.13, 1.4.1.4). Catalysed by glutamate dehydrogenase (NADP+): BTA34_16375; glutamate synthase (NADPH) large chain: BTA34_01420; glutamate synthase (NADPH) small chain: BTA34_01415.
- 5-Oxopentanoate <=> Glutarate. 5-Oxopentanoate + NAD+ + H2O <=> Glutarate + NADH + H+ (R02401, EC 1.2.1.20). Catalysed by succinate-semialdehyde dehydrogenase / glutarate-semialdehyde dehydrogenase: gabD (BTA34_00035), gabD (BTA34_18180).
- (S)-2-Hydroxyglutarate <=> 2-Oxoglutarate. (S)-2-Hydroxyglutarate + Quinone <=> 2-Oxoglutarate + Hydroquinone (R12217, EC 1.1.5.13). Catalysed by (S)-2-hydroxyglutarate dehydrogenase: BTA34_08615.
- L-Lysine <=> D-Lysine (R00460, EC 5.1.1.10). Catalysed by amino-acid racemase: BTA34_10530.
- (R)-2-Hydroxyglutarate <=> 2-Oxoglutarate (R13036, EC 1.1.-.-). Catalysed by (R)-2-hydroxyglutarate dehydrogenase: BTA34_06570.
- Glycine <=> L-Serine. 5,10-Methylenetetrahydrofolate + Glycine + H2O <=> Tetrahydrofolate + L-Serine (R00945, EC 2.1.2.1). Catalysed by glycine hydroxymethyltransferase: BTA34_11080.
- Hydroxypyruvate <=> D-Glycerate. D-Glycerate + NAD+ <=> Hydroxypyruvate + NADH + H+ (R01388, EC 1.1.1.81). Catalysed by glyoxylate/hydroxypyruvate/2-ketogluconate reductase: BTA34_11435; glyoxylate/hydroxypyruvate reductase: ghrA (BTA34_08465).
- D-Glycerate <=> 2-Phospho-D-glycerate. D-Glycerate + ATP <=> 2-Phospho-D-glycerate + ADP (R08572, EC 2.7.1.165). Catalysed by glycerate 2-kinase: BTA34_01070.
- 2-Phospho-D-glycerate <=> Phosphoenolpyruvate. 2-Phospho-D-glycerate <=> Phosphoenolpyruvate + H2O (R00658, EC 4.2.1.11). Catalysed by enolase 1/2/3: BTA34_02810, BTA34_07265.
- 5-Carboxy-2-pentenoyl-CoA <=> (3S)-3-Hydroxyadipyl-CoA. 5-Carboxy-2-pentenoyl-CoA + H2O <=> (3S)-3-Hydroxyadipyl-CoA (R06942, EC 4.2.1.17). Catalysed by 3-hydroxyacyl-CoA dehydrogenase / enoyl-CoA hydratase / 3-hydroxybutyryl-CoA epimerase: BTA34_10690; 3-hydroxyacyl-CoA dehydrogenase / enoyl-CoA hydratase / 3-hydroxybutyryl-CoA epimerase / enoyl-CoA isomerase: BTA34_00735.
- (3S)-3-Hydroxyadipyl-CoA <=> 3-Oxoadipyl-CoA. (3S)-3-Hydroxyadipyl-CoA + NAD+ <=> 3-Oxoadipyl-CoA + NADH + H+ (R06941, EC 1.1.1.35). Catalysed by 3-hydroxyacyl-CoA dehydrogenase / enoyl-CoA hydratase / 3-hydroxybutyryl-CoA epimerase: BTA34_10690; 3-hydroxyacyl-CoA dehydrogenase / enoyl-CoA hydratase / 3-hydroxybutyryl-CoA epimerase / enoyl-CoA isomerase: BTA34_00735.
- 3-Oxoadipyl-CoA <=> Succinyl-CoA. Succinyl-CoA + Acetyl-CoA <=> CoA + 3-Oxoadipyl-CoA (R00829, EC 2.3.1.16). Catalysed by acetyl-CoA acyltransferase: fadA, BTA34_10695.
- Acetate <=> Acetyl-CoA. ATP + Acetate + CoA <=> AMP + Diphosphate + Acetyl-CoA (R00235, EC 6.2.1.1). Catalysed by acetyl-CoA synthetase: BTA34_16500.
- CO2 <=> Formate. CO2 + Hydrogen <=> Formate (R12754, EC 1.17.98.5). Catalysed by formate dehydrogenase (hydrogenase) / hydrogen-dependent carbon dioxide reductase: BTA34_00880, BTA34_00885, BTA34_16250.
- Formate + Tetrahydrofolate <=> 10-Formyltetrahydrofolate. Tetrahydrofolate + Formate + ATP <=> ADP + Orthophosphate + 10-Formyltetrahydrofolate (R00943, EC 6.3.4.3). Catalysed by formate--tetrahydrofolate ligase: BTA34_04580.
- 10-Formyltetrahydrofolate <=> 5,10-Methenyltetrahydrofolate. 5,10-Methenyltetrahydrofolate + H2O <=> 10-Formyltetrahydrofolate + H+ (R01655, EC 3.5.4.9). Catalysed by methylenetetrahydrofolate dehydrogenase (NADP+) / methenyltetrahydrofolate cyclohydrolase: BTA34_12670.
- 5,10-Methenyltetrahydrofolate <=> 5,10-Methylenetetrahydrofolate. 5,10-Methylenetetrahydrofolate + NADP+ <=> 5,10-Methenyltetrahydrofolate + NADPH (R01220, EC 1.5.1.5). Catalysed by methylenetetrahydrofolate dehydrogenase (NADP+) / methenyltetrahydrofolate cyclohydrolase: BTA34_12670.
- 5,10-Methylenetetrahydrofolate <=> 5-Methyltetrahydrofolate. 5-Methyltetrahydrofolate + NAD+ <=> 5,10-Methylenetetrahydrofolate + NADH + H+ (R07168, EC 1.5.1.54). Catalysed by methylenetetrahydrofolate reductase (NADH): BTA34_15950.
- (2R)-3-Sulfolactate <=> 3-Sulfopyruvate. (2R)-3-Sulfolactate + NAD+ <=> 3-Sulfopyruvate + NADH + H+ (R07136, EC 1.1.1.37). Catalysed by malate dehydrogenase: BTA34_00105.
- L-Aspartate <=> 4-Phospho-L-aspartate. ATP + L-Aspartate <=> ADP + 4-Phospho-L-aspartate (R00480, EC 2.7.2.4). Catalysed by aspartate kinase: BTA34_15050; bifunctional aspartokinase / homoserine dehydrogenase 1: BTA34_01680; bifunctional aspartokinase / homoserine dehydrogenase 2: BTA34_17305.
- 4-Phospho-L-aspartate <=> L-Aspartate 4-semialdehyde. L-Aspartate 4-semialdehyde + Orthophosphate + NADP+ <=> 4-Phospho-L-aspartate + NADPH + H+ (R02291, EC 1.2.1.11). Catalysed by aspartate-semialdehyde dehydrogenase: BTA34_16910.
- Ascorbate <=> L-Ascorbate 6-phosphate. Protein N(pi)-phospho-L-histidine + Ascorbate <=> Protein histidine + L-Ascorbate 6-phosphate (R07671, EC 2.7.1.194). Catalysed by ascorbate PTS system EIIA or EIIAB component: cmtB (BTA34_10545); ascorbate PTS system EIIB component: BTA34_10540; ascorbate PTS system EIIC component: BTA34_10535.
- 2-Dehydro-3-deoxy-D-gluconate <=> 2-Dehydro-3-deoxy-6-phospho-D-gluconate. ATP + 2-Dehydro-3-deoxy-D-gluconate <=> ADP + 2-Dehydro-3-deoxy-6-phospho-D-gluconate (R01541, EC 2.7.1.45). Catalysed by 2-dehydro-3-deoxygluconokinase: BTA34_12175.
- D-Fructose 6-phosphate <=> D-Fructose 1,6-bisphosphate. ATP + D-Fructose 6-phosphate <=> ADP + D-Fructose 1,6-bisphosphate (R00756, EC 2.7.1.11). Catalysed by 6-phosphofructokinase 1: BTA34_17205.
- Oxaloacetate <=> Phosphoenolpyruvate. ATP + Oxaloacetate <=> ADP + Phosphoenolpyruvate + CO2 (R00341, EC 4.1.1.49). Catalysed by phosphoenolpyruvate carboxykinase (ATP): BTA34_16405.
- (S)-Malate <=> Pyruvate + CO2. (S)-Malate + NADP+ <=> Pyruvate + CO2 + NADPH + H+ (R00216, EC 1.1.1.40). Catalysed by malate dehydrogenase (oxaloacetate-decarboxylating)(NADP+): BTA34_09295.
- Acetaldehyde <=> Acetate. Acetaldehyde + NAD+ + H2O <=> Acetate + NADH + H+ (R00710, EC 1.2.1.3). Catalysed by aldehyde dehydrogenase (NAD+): BTA34_12005.
- Glycolate <=> Glyoxylate. Glycolate + NADP+ <=> Glyoxylate + NADPH + H+ (R00465, EC 1.1.1.79). Catalysed by glyoxylate/hydroxypyruvate/2-ketogluconate reductase: BTA34_11435; glyoxylate/hydroxypyruvate reductase: ghrA.
- (S)-Malate <=> Glyoxylate. (S)-Malate + CoA <=> Acetyl-CoA + H2O + Glyoxylate (R00472, EC 2.3.3.9). Catalysed by malate synthase: BTA34_15095.
- Pyruvate <=> Phosphoenolpyruvate. ATP + Pyruvate <=> ADP + Phosphoenolpyruvate (R00200, EC 2.7.1.40). Catalysed by pyruvate kinase: BTA34_06635, BTA34_08320, BTA34_14000.
